Folate biosynthesis in Neisseria cinerea
Subsystem of 483.52 (emmamglass/Bacterial_Pathogens_GENRE_Database), a genome-scale metabolic model of Neisseria cinerea. It holds 19 reactions and 15 genes.
The model file names no subsystems; reactions are grouped by the subsystem or pathway that their identifiers have in BiGG, VMH, KEGG or MetaCyc, so a group may be only a fragment of its pathway.
The model names genes by KEGG entries, such as ncz:NCTC10294_01743. These are probably homologs, not this organism's own genes.

1. Aminodeoxychorismate Synthase (rxn20499_c), EC 2.6.1.85
   Chorismate + L-Glutamine ⇌ ADC + L-Glutamate  (cytosol)
   Genes: ncz:NCTC10294_01743 or rha:RHA1_ro06665 or nsi:A6J88_03950

2. Folylpolyglutamate synthase (rxn30129_c), EC 6.3.2.17
   ATP + L-Glutamate + Tetrahydrofolate ⇌ THF-L-glutamate + ADP + Phosphate + H+  (cytosol)
   Genes: ncz:NCTC10294_00333 or koa:H3L93_08340

3. Tetrahydrofolyl-[Glu](n):L-glutamate gamma-ligase (ADP-forming) (rxn15454_c), EC 6.3.2.17
   ATP + L-Glutamate ⇌ ADP + Phosphate + THF-L-glutamate  (cytosol)
   Genes: ncz:NCTC10294_00333 or koa:H3L93_08340

4. 7,8-dihydrofolate synthetase (rxn19488_c), EC 6.3.2.12, 6.3.2.17
   Dihydropteroate + ATP + L-Glutamate → ADP + Phosphate + H+ + Dihydrofolate  (cytosol)
   Genes: ncz:NCTC10294_00333 or koa:H3L93_08340

5. Aminodeoxychorismate Lyase (rxn19071_c), EC 4.1.3.38
   ADC → ABEE + Pyruvate + H+  (cytosol)
   Genes: ncz:NCTC10294_01743 or nsi:A6J88_03950

6. (2-amino-4-hydroxy-7,8-dihydropteridin-6-yl)methyl-diphosphate:4-aminobenzoate 2-amino-4-hydroxydihydropteridine-6-methenyltransferase (rxn30380_c), EC 2.5.1.15
   ABEE + 2-Amino-4-hydroxy-6-hydroxymethyl-7-8-dihydropteridinediphosphate → PPi + Dihydropteroate  (cytosol)
   Genes: ncz:NCTC10294_01154

7. 2-Amino-4-hydroxy-6-hydroxymethyl-7,8-dihydropteridine:4- (rxn30369_c), EC 2.5.1.15
   ABEE + 6-hydroxymethyl dihydropterin ⇌ H2O + Dihydropteroate  (cytosol)
   Genes: ncz:NCTC10294_01154

8. Gtp 8,9-Hydrolase (rxn00302_c), EC 3.5.4.16
   H2O + GTP → Formamidopyrimidine nucleoside triphosphate + H+  (cytosol)
   Genes: ncz:NCTC10294_00449 or fpd:CTM68_01020

9. Formamidopyrimidine Nucleoside Triphosphate Amidohydrolase (rxn03419_c), EC 3.5.4.16
   H2O + Formamidopyrimidine nucleoside triphosphate ⇌ Formate + 2,5-Diaminopyrimidine nucleoside triphosphate + H+  (cytosol)
   Genes: ncz:NCTC10294_00449 or fpd:CTM68_01020

10. 2,5-Diaminopyrimidine Nucleoside Triphosphate Mutase (rxn03421_c), EC 3.5.4.16
   2,5-Diaminopyrimidine nucleoside triphosphate ⇌ 2,5-Diamino-6-(5'-triphosphoryl-3',4'-trihydroxy-2'-oxopentyl)- amino-4-oxopyrimidine  (cytosol)
   Genes: ncz:NCTC10294_00449 or fpd:CTM68_01020

11. 2-Amino-4-Hydroxy-6-(Erythro-1,2,3-Trihydroxypropyl) Dihydropteridine Triphosphate Hydrolase (rxn03174_c), EC 3.5.4.16
   2,5-Diamino-6-(5'-triphosphoryl-3',4'-trihydroxy-2'-oxopentyl)- amino-4-oxopyrimidine → H2O + 7,8-Dihydroneopterin 3'-triphosphate  (cytosol)
   Genes: ncz:NCTC10294_00449 or fpd:CTM68_01020

12. 2-Amino-4-Hydroxy-6-(Erythro-1,2,3-Trihydroxypropyl) Dihydropteridine Triphosphate Lyase (rxn02986_c), EC 4.2.3.12
   7,8-Dihydroneopterin 3'-triphosphate ⇌ Triphosphate + 6-Pyruvoyltetrahydropterin  (cytosol)
   Genes: ncz:NCTC10294_00176

13. 7,8-Dihydroneopterin 3'-Triphosphate Acetaldehyde-Lyase (6-Carboxy-5,6,7,8-Tetrahydropterin And Triphosphate-Forming) (rxn16806_c), EC 4.1.2.50
   H2O + 7,8-Dihydroneopterin 3'-triphosphate ⇌ 2-amino-4-oxo-3,4,5,6,7,8-hexahydropteridine-6-carboxylate + H+ + Acetaldehyde + Triphosphate  (cytosol)
   Genes: ncz:NCTC10294_00176

14. Dihydroneopterin triphosphate pyrophosphatase (rxn03173_c), EC 3.6.1.-, 3.6.1.67
   H2O + 7,8-Dihydroneopterin 3'-triphosphate → Dihydroneopterin phosphate + PPi + H+  (cytosol)
   Genes: ncz:NCTC10294_00289

15. 2-Amino-4-Hydroxy-6-(Erythro-1,2,3-Trihydroxypropyl) Dihydropteridine Triphosphate Phosphohydrolase (Alkaline Optimum) (rxn03167_c), EC 3.1.3.1
   3 H2O + 7,8-Dihydroneopterin 3'-triphosphate → 3 Phosphate + 2 H+ + Dihydroneopterin  (cytosol)
   Genes: llm:llmg_1854

16. Dihydroneopterin Aldolase (rxn30368_c), EC 4.1.2.25
   Dihydroneopterin ⇌ Glycolaldehyde + 6-hydroxymethyl dihydropterin  (cytosol)
   Genes: ncz:NCTC10294_00779

17. 2-amino-4-hydroxy-6-hydroxymethyldihydropteridine diphosphokinase (rxn30396_c), EC 2.7.6.3
   6-hydroxymethyl dihydropterin + ATP ⇌ 2-Amino-4-hydroxy-6-hydroxymethyl-7-8-dihydropteridinediphosphate + AMP + 2 H+  (cytosol)
   Genes: ncz:NCTC10294_00387

18. 7-carboxy-7-carbaguanine:ammonia ligase (ADP-forming) (rxn16824_c), EC 6.3.4.20
   2-amino-4-oxo-4,7-dihydro-3H-pyrrolo[2,3-d]pyrimidine-5-carboxylate + ATP + NH3 → 7-Cyano-7-deazaguanine + H2O + ADP + Phosphate + H+  (cytosol)
   Genes: ncz:NCTC10294_00174

19. 7-Aminomethyl-7-Carbaguanine:Nadp+ Oxidoreductase (rxn07436_c), EC 1.7.1.13
   2 NADP + Base Q ⇌ 7-Cyano-7-deazaguanine + 2 NADPH + 3 H+  (cytosol)
   Genes: nme:NMB0317

Genes: ncz:NCTC10294_01743, rha:RHA1_ro06665, nsi:A6J88_03950, ncz:NCTC10294_00176, ncz:NCTC10294_00387, ncz:NCTC10294_00449, fpd:CTM68_01020, ncz:NCTC10294_00779, ncz:NCTC10294_00333, koa:H3L93_08340, ncz:NCTC10294_00174, nme:NMB0317, ncz:NCTC10294_00289, ncz:NCTC10294_01154, llm:llmg_1854